Tyrosine metabolism in Escherichia coli PA2
Subsystem of AGORA2 Escherichia coli PA2, a genome-scale metabolic model of Escherichia coli PA2, version 2.01. It holds 5 reactions and 6 genes.

- L-Arogenate + NAD+ <=> CO2 + NADH + L-tyrosine in the cytosol. Arogenate dehydrogenase (NAD+) (EC 1.3.1.43), encoded by 1005487.3.3392_10_23.peg.
- S-Adenosyl-L-methionine + NADPH + L-tyrosine <=> 5-Deoxyadenosine + H+ + Iminoglycine + L-methionine + NADP+ + p-Cresol in the cytosol. 2-iminoacetate synthase, encoded by 1005487.3.4797.peg.
- 2-Oxoglutarate + L-tyrosine <=> 3-(4-hydroxyphenyl)pyruvate + L-glutamate in the cytosol. Tyrosine Transaminase (EC 2.6.1.1, 2.6.1.5, 2.6.1.57, 2.6.1.9), encoded by 1005487.3.1203_21.peg or 1005487.3.1445_20.peg or 1005487.3.4928_16.peg.
- NAD+ + Prephenate => 3-(4-hydroxyphenyl)pyruvate + CO2 + NADH in the cytosol. prephenate dehydrogenase (EC 1.3.1.12), encoded by 1005487.3.3392_10_23.peg.
- NADP+ + Prephenate => 3-(4-hydroxyphenyl)pyruvate + CO2 + NADPH in the cytosol. PrephenateNADP+ oxidoreductase(decarboxylating) (EC 1.3.1.13), encoded by ECPA2_RS08700.

Genes: 1005487.3.4797.peg, 1005487.3.3392_10_23.peg, ECPA2_RS08700, 1005487.3.1203_21.peg, 1005487.3.1445_20.peg, 1005487.3.4928_16.peg